Clostridium nexile DSM 1787 (cgj-tang/MAMBO_MCMC_run): Nucleotide interconversion
Organism: [Clostridium] nexile DSM 1787
11 reactions and 9 genes.
The model file names no subsystems; reactions are grouped by the subsystem or pathway that their identifiers have in BiGG, VMH, KEGG or MetaCyc, so a group may be only a fragment of its pathway.

- AMP + dTTP <=> ADP + dTDP in the cytosol. adenylate kinase (dTTP), encoded by 500632.7.peg.638.
- AMP + dUTP <=> ADP + dUDP in the cytosol. adenylate kinase (dUTP), encoded by 500632.7.peg.638.
- ATP + dUMP <=> ADP + dUDP in the cytosol. ATP:dUMP phosphotransferase (EC 3.2.1.18), encoded by 0000000.0.peg.2912.
- AMP + CTP <=> ADP + CDP in the cytosol. adenylate kinase (CTP), encoded by 500632.7.peg.638.
- AMP + dATP <=> ADP + dADP in the cytosol. adenylate kinase (dATP), encoded by 500632.7.peg.638.
- ATP + dAMP(2-) <=> ADP + dADP in the cytosol. ATP:AMP phosphotransferase Purine metabolism EC:2.7.4.11, encoded by 0000000.0.peg.638.
- AMP + dCTP <=> ADP + dCDP in the cytosol. adenylate kinase (dCTP), encoded by 500632.7.peg.638.
- AMP + dGTP <=> ADP + dGDP in the cytosol. adenylate kinase (dGTP), encoded by 500632.7.peg.638.
- Cytidine + ITP(3-) => CMP + H+ + IDP(3-) in the cytosol. ITPcytidine 5-phosphotransferase (EC 2.7.4.14), encoded by 0000000.0.peg.1346 or 0000000.0.peg.1966 or 0000000.0.peg.2739.
- Cytidine + UTP => CMP + H+ + UDP in the cytosol. UTPcytidine 5-phosphotransferase (EC 2.7.1.48), encoded by (0000000.0.peg.2354 and 0000000.0.peg.2355) or 0000000.0.peg.2930.
- AMP + UTP <=> ADP + UDP in the cytosol. Uridine triphosphate:AMP phosphotransferase (EC 2.7.4.10), encoded by 500632.7.peg.638.